Gut microbiome atlas model msp_0627: Pentose phosphate pathway
Organism: Bifidobacterium breve (metagenomic species pangenome msp_0627)
15 reactions.
The model file names no subsystems; reactions are grouped by the subsystem or pathway that their identifiers have in BiGG, VMH, KEGG or MetaCyc, so a group may be only a fragment of its pathway.

1. ATP:D-ribose 5-phosphotransferase, EC 2.7.1.15
   ATP + D-Ribose => ADP + ribose-5-phosphate  (cytosol)

2. ATP:D-ribose-5-phosphate pyrophosphotransferase, EC 2.7.6.1
   ATP + ribose-5-phosphate => AMP + PRPP  (cytosol)

3. D-Ribose-5-phosphate ketol-isomerase, EC 5.3.1.6
   ribose-5-phosphate <=> D-Ribulose5-phosphate  (cytosol)

4. 6-Phospho-D-gluconate:NADP+ 2-oxidoreductase (decarboxylating), EC 1.1.1.44
   NADP + 6-Phospho-D-gluconate <=> NADPH + CO2 + D-Ribulose5-phosphate  (cytosol)

5. D-Ribulose-5-phosphate 3-epimerase, EC 5.1.3.1
   D-Ribulose5-phosphate <=> D-Xylulose5-phosphate  (cytosol)

6. D-Ribose 1,5-phosphomutase, EC 5.4.2.2, 5.4.2.7
   Ribose 1-phosphate <=> ribose-5-phosphate  (cytosol)

7. ATP:2-dehydro-3-deoxy-D-gluconate 6-phosphotransferase, EC 2.7.1.45
   ATP + 2-keto-3-deoxygluconate => ADP + 2-Keto-3-deoxy-6-phosphogluconate  (cytosol)

8. 2-dehydro-3-deoxy-D-gluconate-6-phosphate, EC 4.1.2.14
   2-Keto-3-deoxy-6-phosphogluconate <=> Pyruvate + Glyceraldehyde3-phosphate  (cytosol)

9. Sedoheptulose-7-phosphate:D-glyceraldehyde-3-phosphate, EC 2.2.1.1
   Glyceraldehyde3-phosphate + Sedoheptulose7-phosphate => ribose-5-phosphate + D-Xylulose5-phosphate  (cytosol)

10. Sedoheptulose-7-phosphate:D-glyceraldehyde-3-phosphate, EC 2.2.1.2
   Glyceraldehyde3-phosphate + Sedoheptulose7-phosphate <=> D-fructose-6-phosphate + D-Erythrose4-phosphate  (cytosol)

11. ATP:D-Gluconate 6-phosphotransferase, EC 2.7.1.12
   ATP + GLCN => ADP + 6-Phospho-D-gluconate  (cytosol)

12. beta-D-Glucose-6-phosphate:NADP+ 1-oxoreductase, EC 1.1.1.49
   NADP + beta-D-Glucose 6-phosphate <=> NADPH + H+ + 6-phospho-D-glucono-1-5-lactone  (cytosol)

13. 6-Phospho-D-glucono-1,5-lactone lactonohydrolase, EC 3.1.1.31
   H2O + 6-phospho-D-glucono-1-5-lactone => H+ + 6-Phospho-D-gluconate  (cytosol)

14. Deoxyribokinase, EC 2.7.1.15
   ADP + deoxyribose-5-phosphate <=> ATP + Thyminose  (cytosol)

15. glycerate kinase, EC 2.7.1.31
   ATP + Glycerate => ADP + 2-Phospho-D-glycerate  (cytosol)